A KEGG organism pathway
Organism: Thermomicrobium roseum (Prokaryotes > Bacteria > Thermomicrobiota > Thermomicrobium)
Genes are placed on KEGG's reference pathway by orthology. The organism may not use every step.
Only part of this genome's gene assignments is listed here.

## Reaction sequence 1
1) Pyruvate => (S)-2-Acetolactate. (S)-2-Acetolactate + CO2 <=> 2 Pyruvate (R00226, EC 2.2.1.6). Catalysed by acetolactate synthase I/II/III large subunit: trd_0559, ilvB (trd_0627), trd_0821, trd_A0158, trd_A0328, trd_A0806; acetolactate synthase I/III small subunit: ilvN (trd_0626).
2) (S)-2-Acetolactate <=> 3-Hydroxy-3-methyl-2-oxobutanoic acid (R05071, EC 1.1.1.86). Catalysed by ketol-acid reductoisomerase: ilvC (trd_0625).
3) 3-Hydroxy-3-methyl-2-oxobutanoic acid => (R)-2,3-Dihydroxy-3-methylbutanoate. (R)-2,3-Dihydroxy-3-methylbutanoate + NADP+ <=> 3-Hydroxy-3-methyl-2-oxobutanoic acid + NADPH + H+ (R04440, EC 1.1.1.86). Catalysed by ketol-acid reductoisomerase: ilvC.
Alternative to steps 2-3: (S)-2-Acetolactate => (R)-2,3-Dihydroxy-3-methylbutanoate. (R)-2,3-Dihydroxy-3-methylbutanoate + NADP+ <=> (S)-2-Acetolactate + NADPH + H+ (R04439, EC 1.1.1.86). Catalysed by ketol-acid reductoisomerase: ilvC.
4) (R)-2,3-Dihydroxy-3-methylbutanoate => 3-Methyl-2-oxobutanoic acid. (R)-2,3-Dihydroxy-3-methylbutanoate <=> 3-Methyl-2-oxobutanoic acid + H2O (R04441, EC 4.2.1.9). Catalysed by dihydroxy-acid dehydratase: ilvD (trd_0644).
5) 3-Methyl-2-oxobutanoic acid <=> L-Valine. L-Valine + 2-Oxoglutarate <=> 3-Methyl-2-oxobutanoic acid + L-Glutamate (R01214, EC 2.6.1.42). Catalysed by branched-chain amino acid aminotransferase: ilvE (trd_1610), ilvE (trd_1627).
6) New starting compound: 2-Oxobutanoate => (S)-2-Aceto-2-hydroxybutanoate. Pyruvate + 2-Oxobutanoate <=> (S)-2-Aceto-2-hydroxybutanoate + CO2 (R08648, EC 2.2.1.6). Catalysed by acetolactate synthase I/II/III large subunit: trd_0559, ilvB, trd_0821, trd_A0158, trd_A0328, trd_A0806; acetolactate synthase I/III small subunit: ilvN.
7) (S)-2-Aceto-2-hydroxybutanoate <=> (R)-3-Hydroxy-3-methyl-2-oxopentanoate (R05069, EC 1.1.1.86). Catalysed by ketol-acid reductoisomerase: ilvC.
8) (R)-3-Hydroxy-3-methyl-2-oxopentanoate => (R)-2,3-Dihydroxy-3-methylpentanoate. (R)-2,3-Dihydroxy-3-methylpentanoate + NADP+ <=> (R)-3-Hydroxy-3-methyl-2-oxopentanoate + NADPH + H+ (R05068, EC 1.1.1.86). Catalysed by ketol-acid reductoisomerase: ilvC.
9) (R)-2,3-Dihydroxy-3-methylpentanoate => (S)-3-Methyl-2-oxopentanoic acid. (R)-2,3-Dihydroxy-3-methylpentanoate <=> (S)-3-Methyl-2-oxopentanoic acid + H2O (R05070, EC 4.2.1.9). Catalysed by dihydroxy-acid dehydratase: ilvD.
10) (S)-3-Methyl-2-oxopentanoic acid <=> L-Isoleucine. L-Isoleucine + 2-Oxoglutarate <=> (S)-3-Methyl-2-oxopentanoic acid + L-Glutamate (R02199, EC 2.6.1.42). Catalysed by branched-chain amino acid aminotransferase: ilvE.

## Reaction sequence 2
1) 5-Phospho-alpha-D-ribose 1-diphosphate => 1-(5-Phospho-D-ribosyl)-ATP. 1-(5-Phospho-D-ribosyl)-ATP + Diphosphate <=> ATP + 5-Phospho-alpha-D-ribose 1-diphosphate (R01071, EC 2.4.2.17). Catalysed by ATP phosphoribosyltransferase: hisG (trd_0638).
2) 1-(5-Phospho-D-ribosyl)-ATP => Phosphoribosyl-AMP. 1-(5-Phospho-D-ribosyl)-ATP + H2O <=> Phosphoribosyl-AMP + Diphosphate (R04035, EC 3.6.1.31). Catalysed by phosphoribosyl-AMP cyclohydrolase / phosphoribosyl-ATP pyrophosphohydrolase: trd_0112.
3) Phosphoribosyl-AMP => 5-(5-Phospho-D-ribosylaminoformimino)-1-(5-phosphoribosyl)-imidazole-4-carboxamide. Phosphoribosyl-AMP + H2O <=> 5-(5-Phospho-D-ribosylaminoformimino)-1-(5-phosphoribosyl)-imidazole-4-carboxamide (R04037, EC 3.5.4.19). Catalysed by phosphoribosyl-AMP cyclohydrolase / phosphoribosyl-ATP pyrophosphohydrolase: trd_0112.
4) 5-(5-Phospho-D-ribosylaminoformimino)-1-(5-phosphoribosyl)-imidazole-4-carboxamide <=> N-(5'-Phospho-D-1'-ribulosylformimino)-5-amino-1-(5''-phospho-D-ribosyl)-4-imidazolecarboxamide (R04640, EC 5.3.1.16). Catalysed by phosphoribosylformimino-5-aminoimidazole carboxamide ribotide isomerase: hisA (trd_0181).
5) N-(5'-Phospho-D-1'-ribulosylformimino)-5-amino-1-(5''-phospho-D-ribosyl)-4-imidazolecarboxamide => D-erythro-1-(Imidazol-4-yl)glycerol 3-phosphate. N-(5'-Phospho-D-1'-ribulosylformimino)-5-amino-1-(5''-phospho-D-ribosyl)-4-imidazolecarboxamide + L-Glutamine <=> D-erythro-1-(Imidazol-4-yl)glycerol 3-phosphate + 1-(5'-Phosphoribosyl)-5-amino-4-imidazolecarboxamide + L-Glutamate (R04558, EC 4.3.2.10). Catalysed by imidazole glycerol-phosphate synthase subunit HisF: hisF (trd_0183); imidazole glycerol-phosphate synthase subunit HisH: hisH (trd_0180).
6) D-erythro-1-(Imidazol-4-yl)glycerol 3-phosphate => 3-(Imidazol-4-yl)-2-oxopropyl phosphate. D-erythro-1-(Imidazol-4-yl)glycerol 3-phosphate <=> 3-(Imidazol-4-yl)-2-oxopropyl phosphate + H2O (R03457, EC 4.2.1.19). Catalysed by imidazoleglycerol-phosphate dehydratase: hisB (trd_0434).
7) 3-(Imidazol-4-yl)-2-oxopropyl phosphate => L-Histidinol phosphate. L-Histidinol phosphate + 2-Oxoglutarate <=> 3-(Imidazol-4-yl)-2-oxopropyl phosphate + L-Glutamate (R03243, EC 2.6.1.9). Catalysed by histidinol-phosphate aminotransferase: hisC (trd_0435).
8) L-Histidinol phosphate => L-Histidinol. L-Histidinol phosphate + H2O <=> L-Histidinol + Orthophosphate (R03013, EC 3.1.3.15). Catalysed by histidinol-phosphatase (PHP family): trd_A0397.
9) L-Histidinol => L-Histidinal. L-Histidinol + NAD+ <=> L-Histidinal + NADH + H+ (R03012, EC 1.1.1.23). Catalysed by histidinol dehydrogenase: hisD (trd_0637).
10) L-Histidinal => L-Histidine. L-Histidinal + H2O + NAD+ <=> L-Histidine + NADH + H+ (R01163, EC 1.1.1.23). Catalysed by histidinol dehydrogenase: hisD.

## Reaction sequence 3
1) Chorismate => Anthranilate. Chorismate + Ammonia <=> Anthranilate + Pyruvate + H2O (R00985, EC 4.1.3.27). Catalysed by anthranilate synthase component I: trpE (trd_0102); anthranilate synthase component II: trd_0103. Alternatively: Chorismate + L-Glutamine <=> Anthranilate + Pyruvate + L-Glutamate (R00986, EC 4.1.3.27). Catalysed by anthranilate synthase component I: trpE; anthranilate synthase component II: trd_0103.
2) Anthranilate => N-(5-Phospho-D-ribosyl)anthranilate. N-(5-Phospho-D-ribosyl)anthranilate + Diphosphate <=> Anthranilate + 5-Phospho-alpha-D-ribose 1-diphosphate (R01073, EC 2.4.2.18). Catalysed by anthranilate phosphoribosyltransferase: trpD (trd_0104).
3) N-(5-Phospho-D-ribosyl)anthranilate <=> 1-(2-Carboxyphenylamino)-1-deoxy-D-ribulose 5-phosphate (R03509, EC 5.3.1.24). Catalysed by phosphoribosylanthranilate isomerase: trpF (trd_0106).
4) 1-(2-Carboxyphenylamino)-1-deoxy-D-ribulose 5-phosphate => Indoleglycerol phosphate. 1-(2-Carboxyphenylamino)-1-deoxy-D-ribulose 5-phosphate <=> Indoleglycerol phosphate + CO2 + H2O (R03508, EC 4.1.1.48). Catalysed by indole-3-glycerol phosphate synthase: trpC (trd_0105).
5) Indoleglycerol phosphate => L-Tryptophan. L-Serine + Indoleglycerol phosphate <=> L-Tryptophan + D-Glyceraldehyde 3-phosphate + H2O (R02722, EC 4.2.1.20). Catalysed by tryptophan synthase alpha chain: trpA (trd_0108); tryptophan synthase beta chain: trpB (trd_0107); tryptophan synthase beta chain: trd_A0200.

## Reaction sequence 4
1) Glycerone phosphate <=> D-Glyceraldehyde 3-phosphate. D-Glyceraldehyde 3-phosphate <=> Glycerone phosphate (R01015, EC 5.3.1.1). Catalysed by triosephosphate isomerase (TIM): tpiA (trd_0780).
2) D-Glyceraldehyde 3-phosphate <=> 3-Phospho-D-glyceroyl phosphate. D-Glyceraldehyde 3-phosphate + Orthophosphate + NAD+ <=> 3-Phospho-D-glyceroyl phosphate + NADH + H+ (R01061, EC 1.2.1.12). Catalysed by glyceraldehyde 3-phosphate dehydrogenase (phosphorylating): gap (trd_0778).
3) 3-Phospho-D-glyceroyl phosphate <=> 3-Phospho-D-glycerate. ATP + 3-Phospho-D-glycerate <=> ADP + 3-Phospho-D-glyceroyl phosphate (R01512, EC 2.7.2.3). Catalysed by phosphoglycerate kinase: pgk (trd_0779).
4) 3-Phospho-D-glycerate <=> 2-Phospho-D-glycerate. 2-Phospho-D-glycerate <=> 3-Phospho-D-glycerate (R01518, EC 5.4.2.12). Catalysed by 2,3-bisphosphoglycerate-independent phosphoglycerate mutase: gpmI (trd_0643).
5) 2-Phospho-D-glycerate <=> Phosphoenolpyruvate. 2-Phospho-D-glycerate <=> Phosphoenolpyruvate + H2O (R00658, EC 4.2.1.11). Catalysed by enolase 1/2/3: eno (trd_0642).
6) Phosphoenolpyruvate => Pyruvate. ATP + Pyruvate <=> ADP + Phosphoenolpyruvate (R00200, EC 2.7.1.40). Catalysed by pyruvate kinase: pyk (trd_1728).

## Reaction sequence 5
1) L-Aspartate => 4-Phospho-L-aspartate. ATP + L-Aspartate <=> ADP + 4-Phospho-L-aspartate (R00480, EC 2.7.2.4). Catalysed by aspartate kinase: trd_A0414.
2) 4-Phospho-L-aspartate => L-Aspartate 4-semialdehyde. L-Aspartate 4-semialdehyde + Orthophosphate + NADP+ <=> 4-Phospho-L-aspartate + NADPH + H+ (R02291, EC 1.2.1.11). Catalysed by aspartate-semialdehyde dehydrogenase: asd (trd_0366).
3) L-Aspartate 4-semialdehyde => L-Homoserine. L-Homoserine + NAD+ <=> L-Aspartate 4-semialdehyde + NADH + H+ (R01773, EC 1.1.1.3). Catalysed by homoserine dehydrogenase: trd_0367. Alternatively: L-Homoserine + NADP+ <=> L-Aspartate 4-semialdehyde + NADPH + H+ (R01775, EC 1.1.1.3). Catalysed by homoserine dehydrogenase: trd_0367.
4) L-Homoserine => O-Phospho-L-homoserine. ATP + L-Homoserine <=> ADP + O-Phospho-L-homoserine (R01771, EC 2.7.1.39). Catalysed by homoserine kinase: thrB (trd_1251).
5) O-Phospho-L-homoserine => L-Threonine. O-Phospho-L-homoserine + H2O <=> L-Threonine + Orthophosphate (R01466, EC 4.2.3.1). Catalysed by threonine synthase: thrC (trd_1252), trd_1339, thrC (trd_1894).

## Reaction sequence 6
1) L-2-Aminoadipate => LysW-gamma-L-alpha-aminoadipate. L-2-Aminoadipate + alpha-Aminoadipate carrier protein LysW + ATP <=> LysW-gamma-L-alpha-aminoadipate + ADP + Orthophosphate (R09775, EC 6.3.2.43). Catalysed by [lysine-biosynthesis-protein LysW]---L-2-aminoadipate ligase: lysX (trd_1519), lysX (trd_A0165).
2) LysW-gamma-L-alpha-aminoadipate => LysW-gamma-L-alpha-aminoadipyl 6-phosphate. LysW-gamma-L-alpha-aminoadipate + ATP <=> LysW-gamma-L-alpha-aminoadipyl 6-phosphate + ADP (R09776, EC 2.7.2.17). Catalysed by [amino group carrier protein]-L-2-aminoadipate/L-glutamate 6-kinase: argB (trd_1516).
3) LysW-gamma-L-alpha-aminoadipyl 6-phosphate => LysW-gamma-L-alpha-aminoadipate 6-semialdehyde. LysW-gamma-L-alpha-aminoadipyl 6-phosphate + NADPH + H+ <=> LysW-gamma-L-alpha-aminoadipate 6-semialdehyde + NADP+ + Orthophosphate (R09777, EC 1.2.1.103). Catalysed by [amino group carrier protein]-6-phospho-L-2-aminoadipate/5-phospho-L-glutamate reductase: argC (trd_1518).
4) LysW-gamma-L-alpha-aminoadipate 6-semialdehyde => LysW-gamma-L-lysine. LysW-gamma-L-alpha-aminoadipate 6-semialdehyde + L-Glutamate <=> LysW-gamma-L-lysine + 2-Oxoglutarate (R09778, EC 2.6.1.118). Catalysed by [amino-group carrier protein]-gamma-(L-lysyl/L-ornithyl)-L-glutamate aminotransferase: trd_1515.
5) LysW-gamma-L-lysine => L-Lysine. LysW-gamma-L-lysine + H2O <=> L-Lysine + alpha-Aminoadipate carrier protein LysW (R09779, EC 3.5.1.130). Catalysed by [amino group carrier protein]-lysine/ornithine hydrolase: trd_1520.

## Reaction sequence 7
1) D-Fructose 6-phosphate + D-Glyceraldehyde 3-phosphate <=> D-Erythrose 4-phosphate + D-Xylulose 5-phosphate (R01067, EC 2.2.1.1). Catalysed by transketolase: trd_0476, trd_0477.
2) D-Erythrose 4-phosphate + D-Fructose 6-phosphate <=> Sedoheptulose 7-phosphate + D-Glyceraldehyde 3-phosphate. Sedoheptulose 7-phosphate + D-Glyceraldehyde 3-phosphate <=> D-Erythrose 4-phosphate + D-Fructose 6-phosphate (R08575, EC 2.2.1.2). Catalysed by transaldolase / glucose-6-phosphate isomerase: trd_1141.
3) Sedoheptulose 7-phosphate + D-Glyceraldehyde 3-phosphate <=> D-Ribose 5-phosphate + D-Xylulose 5-phosphate (R01641, EC 2.2.1.1). Catalysed by transketolase: trd_0476, trd_0477.
4) D-Xylulose 5-phosphate <=> D-Ribulose 5-phosphate. D-Ribulose 5-phosphate <=> D-Xylulose 5-phosphate (R01529, EC 5.1.3.1). Catalysed by ribulose-phosphate 3-epimerase: rpe (trd_0613).
5) D-Ribulose 5-phosphate <=> D-Ribose 5-phosphate. D-Ribose 5-phosphate <=> D-Ribulose 5-phosphate (R01056, EC 5.3.1.6). Catalysed by ribose 5-phosphate isomerase A: rpiA (trd_0478).

## Reaction sequence 8
1) Oxaloacetate + Acetyl-CoA => Citrate. Citrate + CoA <=> Acetyl-CoA + H2O + Oxaloacetate (R00351, EC 2.3.3.1). Catalysed by citrate synthase: citZ (trd_A0503).
2) Citrate => Isocitrate. Citrate <=> cis-Aconitate + H2O (R01325, EC 4.2.1.3). Catalysed by aconitate hydratase A / 2-methylisocitrate dehydratase: acnA (trd_A0562). Then: Isocitrate <=> cis-Aconitate + H2O (R01900, EC 4.2.1.3). Catalysed by aconitate hydratase A / 2-methylisocitrate dehydratase: acnA. Alternatively: Citrate <=> Isocitrate (R01324, EC 4.2.1.3). Catalysed by aconitate hydratase A / 2-methylisocitrate dehydratase: acnA.
3) Isocitrate => 2-Oxoglutarate. Isocitrate + NADP+ <=> Oxalosuccinate + NADPH + H+ (R01899, EC 1.1.1.42). Catalysed by isocitrate dehydrogenase: trd_0647. Then: Oxalosuccinate <=> 2-Oxoglutarate + CO2 (R00268, EC 1.1.1.42). Catalysed by isocitrate dehydrogenase: trd_0647. Alternatively: Isocitrate + NADP+ <=> 2-Oxoglutarate + CO2 + NADPH + H+ (R00267, EC 1.1.1.42). Catalysed by isocitrate dehydrogenase: trd_0647.

## Reaction sequence 9
1) Carbamoyl phosphate + L-Ornithine => L-Citrulline. Carbamoyl phosphate + L-Ornithine <=> Orthophosphate + L-Citrulline (R01398, EC 2.1.3.3). Catalysed by ornithine carbamoyltransferase: argF (trd_1429).
2) L-Citrulline + L-Aspartate => N-(L-Arginino)succinate. ATP + L-Citrulline + L-Aspartate <=> AMP + Diphosphate + N-(L-Arginino)succinate (R01954, EC 6.3.4.5). Catalysed by argininosuccinate synthase: argG (trd_A0866).
3) N-(L-Arginino)succinate => L-Arginine + Fumarate. N-(L-Arginino)succinate <=> Fumarate + L-Arginine (R01086, EC 4.3.2.1). Catalysed by argininosuccinate lyase: argH (trd_0166).

## Reaction sequence 10 (genes listed for only part of it)
1) L-Aspartate => 4-Phospho-L-aspartate. Reaction R00480 (trd_A0414), as in step 1 of reaction sequence 5.
2) 4-Phospho-L-aspartate => L-Aspartate 4-semialdehyde. Reaction R02291 (asd), as in step 2 of reaction sequence 5.
3) L-Aspartate 4-semialdehyde => L-Homoserine. Reaction R01773 (trd_0367), as in step 3 of reaction sequence 5. Alternatively: Reaction R01775 (trd_0367), as in step 3 of reaction sequence 5.
4) L-Homoserine => O-Succinyl-L-homoserine. Succinyl-CoA + L-Homoserine <=> CoA + O-Succinyl-L-homoserine (R01777, EC 2.3.1.46). Catalysed by homoserine O-acetyltransferase/O-succinyltransferase: metX (trd_0368).
5) O-Succinyl-L-homoserine => L-Cystathionine. O-Succinyl-L-homoserine + L-Cysteine <=> L-Cystathionine + Succinate (R03260, EC 2.5.1.48). Catalysed by cystathionine gamma-synthase: trd_A0675.
6) From the product of step 3: L-Homoserine => O-Phospho-L-homoserine. Reaction R01771 (thrB), as in step 4 of reaction sequence 5.
7) O-Phospho-L-homoserine => L-Cystathionine. Reaction R13363.
8) L-Cystathionine => L-Homocysteine. Reaction R01286.
9) L-Homocysteine => L-Methionine. 5-Methyltetrahydrofolate + L-Homocysteine <=> Tetrahydrofolate + L-Methionine (R00946, EC 2.1.1.13). Catalysed by methionine synthase / methylenetetrahydrofolate reductase (NADH): trd_1049. Alternatively: 5-Methyltetrahydropteroyltri-L-glutamate + L-Homocysteine <=> Tetrahydropteroyltri-L-glutamate + L-Methionine (R04405, EC 2.1.1.14). Catalysed by 5-methyltetrahydropteroyltriglutamate--homocysteine methyltransferase: metE (trd_1349).

## Reaction sequence 11 (genes listed for only part of it)
1) L-Aspartate => 4-Phospho-L-aspartate. Reaction R00480 (trd_A0414), as in step 1 of reaction sequence 5.
2) 4-Phospho-L-aspartate => L-Aspartate 4-semialdehyde. Reaction R02291 (asd), as in step 2 of reaction sequence 5.
3) L-Aspartate 4-semialdehyde => (2S,4S)-4-Hydroxy-2,3,4,5-tetrahydrodipicolinate. L-Aspartate 4-semialdehyde + Pyruvate <=> (2S,4S)-4-Hydroxy-2,3,4,5-tetrahydrodipicolinate + H2O (R10147, EC 4.3.3.7). Catalysed by 4-hydroxy-tetrahydrodipicolinate synthase: dapA (trd_0414).
4) (2S,4S)-4-Hydroxy-2,3,4,5-tetrahydrodipicolinate => 2,3,4,5-Tetrahydrodipicolinate. 2,3,4,5-Tetrahydrodipicolinate + NAD+ + H2O <=> (2S,4S)-4-Hydroxy-2,3,4,5-tetrahydrodipicolinate + NADH + H+ (R04198, EC 1.17.1.8). Catalysed by 4-hydroxy-tetrahydrodipicolinate reductase: dapB (trd_0413). Alternatively: 2,3,4,5-Tetrahydrodipicolinate + NADP+ + H2O <=> (2S,4S)-4-Hydroxy-2,3,4,5-tetrahydrodipicolinate + NADPH + H+ (R04199, EC 1.17.1.8). Catalysed by 4-hydroxy-tetrahydrodipicolinate reductase: dapB.
5) 2,3,4,5-Tetrahydrodipicolinate => N-Succinyl-2-L-amino-6-oxoheptanedioate. Reaction R04365.
6) N-Succinyl-2-L-amino-6-oxoheptanedioate => N-Succinyl-LL-2,6-diaminoheptanedioate. Reaction R04475.
7) N-Succinyl-LL-2,6-diaminoheptanedioate => LL-2,6-Diaminoheptanedioate. N-Succinyl-LL-2,6-diaminoheptanedioate + H2O <=> Succinate + LL-2,6-Diaminoheptanedioate (R02734, EC 3.5.1.18). Catalysed by succinyl-diaminopimelate desuccinylase: trd_1071.
8) LL-2,6-Diaminoheptanedioate => meso-2,6-Diaminoheptanedioate. Reaction R02735.
9) meso-2,6-Diaminoheptanedioate => L-Lysine. meso-2,6-Diaminoheptanedioate <=> L-Lysine + CO2 (R00451, EC 4.1.1.20). Catalysed by diaminopimelate decarboxylase: lysA (trd_1714).

## Reaction sequence 12 (genes listed for only part of it)
1) Phosphoenolpyruvate + D-Erythrose 4-phosphate => 2-Dehydro-3-deoxy-D-arabino-heptonate 7-phosphate. Phosphoenolpyruvate + D-Erythrose 4-phosphate + H2O <=> 2-Dehydro-3-deoxy-D-arabino-heptonate 7-phosphate + Orthophosphate (R01826, EC 2.5.1.54). Catalysed by 3-deoxy-7-phosphoheptulonate synthase: aroF (trd_0110), aroF (trd_0449).
2) 2-Dehydro-3-deoxy-D-arabino-heptonate 7-phosphate => 3-Dehydroquinate. 2-Dehydro-3-deoxy-D-arabino-heptonate 7-phosphate <=> 3-Dehydroquinate + Orthophosphate (R03083, EC 4.2.3.4). Catalysed by shikimate kinase / 3-dehydroquinate synthase: trd_0920.
3) 3-Dehydroquinate => 3-Dehydroshikimate. 3-Dehydroquinate <=> 3-Dehydroshikimate + H2O (R03084, EC 4.2.1.10). Catalysed by 3-dehydroquinate dehydratase II: aroQ (trd_1696).
4) 3-Dehydroshikimate => Shikimate. Reaction R02413.
5) Shikimate => Shikimate 3-phosphate. ATP + Shikimate <=> ADP + Shikimate 3-phosphate (R02412, EC 2.7.1.71). Catalysed by shikimate kinase / 3-dehydroquinate synthase: trd_0920.
6) Shikimate 3-phosphate => 5-O-(1-Carboxyvinyl)-3-phosphoshikimate. Phosphoenolpyruvate + Shikimate 3-phosphate <=> Orthophosphate + 5-O-(1-Carboxyvinyl)-3-phosphoshikimate (R03460, EC 2.5.1.19). Catalysed by 3-phosphoshikimate 1-carboxyvinyltransferase: aroA (trd_0235).
7) 5-O-(1-Carboxyvinyl)-3-phosphoshikimate => Chorismate. 5-O-(1-Carboxyvinyl)-3-phosphoshikimate <=> Chorismate + Orthophosphate (R01714, EC 4.2.3.5). Catalysed by chorismate synthase: aroC (trd_0234).

## Reaction sequence 13 (genes listed for only part of it)
1) L-Glutamate => LysW-L-glutamate. Reaction R10929.
2) LysW-L-glutamate => LysW-L-glutamyl 5-phosphate. LysW-L-glutamate + ATP <=> LysW-L-glutamyl 5-phosphate + ADP (R10930, EC 2.7.2.19). Catalysed by [amino group carrier protein]-L-2-aminoadipate/L-glutamate 6-kinase: argB.
3) LysW-L-glutamyl 5-phosphate => LysW-L-glutamate 5-semialdehyde. LysW-L-glutamyl 5-phosphate + NADPH + H+ <=> LysW-L-glutamate 5-semialdehyde + NADP+ + Orthophosphate (R10931, EC 1.2.1.106). Catalysed by [amino group carrier protein]-6-phospho-L-2-aminoadipate/5-phospho-L-glutamate reductase: argC.
4) LysW-L-glutamate 5-semialdehyde => LysW-L-ornithine. LysW-L-glutamate 5-semialdehyde + L-Glutamate <=> LysW-L-ornithine + 2-Oxoglutarate (R10932, EC 2.6.1.-). Catalysed by [amino-group carrier protein]-gamma-(L-lysyl/L-ornithyl)-L-glutamate aminotransferase: trd_1515.
5) LysW-L-ornithine => L-Ornithine. LysW-L-ornithine + H2O <=> L-Ornithine + alpha-Aminoadipate carrier protein LysW (R10933, EC 3.5.1.132). Catalysed by [amino group carrier protein]-lysine/ornithine hydrolase: trd_1520.

## Reaction sequence 14
1) Chorismate <=> Prephenate (R01715, EC 5.4.99.5). Catalysed by chorismate mutase: aroH (trd_0109).
2) Prephenate => Phenylpyruvate. Prephenate <=> Phenylpyruvate + H2O + CO2 (R01373, EC 4.2.1.51). Catalysed by prephenate dehydratase: trd_0095.
3) Phenylpyruvate => L-Phenylalanine. L-Phenylalanine + 2-Oxoglutarate <=> Phenylpyruvate + L-Glutamate (R00694, EC 2.6.1.1, 2.6.1.9). Catalysed by aspartate aminotransferase: trd_1303, trd_A0812; histidinol-phosphate aminotransferase: hisC.

## Reaction sequence 15
1) Chorismate => Prephenate. Reaction R01715 (aroH), as in step 1 of reaction sequence 14.
2) Prephenate => 3-(4-Hydroxyphenyl)pyruvate. Prephenate + NAD+ <=> 3-(4-Hydroxyphenyl)pyruvate + CO2 + NADH + H+ (R01728, EC 1.3.1.12). Catalysed by prephenate dehydrogenase: trd_1569.
3) 3-(4-Hydroxyphenyl)pyruvate => L-Tyrosine. L-Tyrosine + 2-Oxoglutarate <=> 3-(4-Hydroxyphenyl)pyruvate + L-Glutamate (R00734, EC 2.6.1.1, 2.6.1.9). Catalysed by aspartate aminotransferase: trd_1303, trd_A0812; histidinol-phosphate aminotransferase: hisC.

## Reaction sequence 16 (genes listed for only part of it)
1) Pyruvate => (R)-2-Methylmalate. Reaction R07399.
2) (R)-2-Methylmalate => 2-Methylmaleate. (R)-2-Methylmalate <=> 2-Methylmaleate + H2O (R03896, EC 4.2.1.35). Catalysed by 3-isopropylmalate/(R)-2-methylmalate dehydratase large subunit: leuC (trd_1691); 3-isopropylmalate/(R)-2-methylmalate dehydratase small subunit: leuD (trd_1692).
3) 2-Methylmaleate => D-erythro-3-Methylmalate. 2-Methylmaleate + H2O <=> D-erythro-3-Methylmalate (R03898, EC 4.2.1.35). Catalysed by 3-isopropylmalate/(R)-2-methylmalate dehydratase large subunit: leuC; 3-isopropylmalate/(R)-2-methylmalate dehydratase small subunit: leuD.
4) D-erythro-3-Methylmalate => 2-Oxobutanoate. 2-Oxobutanoate + CO2 + NADH + H+ <=> D-erythro-3-Methylmalate + NAD+ (R00994, EC 1.1.1.85). Catalysed by 3-isopropylmalate dehydrogenase: leuB (trd_1693).

## Further reactions
L-Threonine => 2-Oxobutanoate. L-Threonine <=> 2-Oxobutanoate + Ammonia (R00996, EC 4.3.1.19). Catalysed by threonine dehydratase: trd_0006.
L-Methionine => S-Adenosyl-L-methionine. Orthophosphate + Diphosphate + S-Adenosyl-L-methionine <=> ATP + L-Methionine + H2O (R00177, EC 2.5.1.6). Catalysed by S-adenosylmethionine synthetase: metK (trd_0917).
D-Fructose 6-phosphate <=> D-Fructose 1,6-bisphosphate. ATP + D-Fructose 6-phosphate <=> ADP + D-Fructose 1,6-bisphosphate (R00756, EC 2.7.1.11). Catalysed by 6-phosphofructokinase 2: pfkB (trd_A0402); ATP-dependent phosphofructokinase / diphosphate-dependent phosphofructokinase: trd_0608, trd_1096.
(S)-1-Pyrroline-5-carboxylate => L-Proline. L-Proline + NADP+ <=> (S)-1-Pyrroline-5-carboxylate + NADPH + H+ (R01251, EC 1.5.1.2). Catalysed by pyrroline-5-carboxylate reductase: proC (trd_A0856).
3-Phospho-D-glycerate <=> 3-Phosphonooxypyruvate. 3-Phospho-D-glycerate + NAD+ <=> 3-Phosphonooxypyruvate + NADH + H+ (R01513, EC 1.1.1.95). Catalysed by D-3-phosphoglycerate dehydrogenase / 2-oxoglutarate reductase: trd_1777.
L-Arogenate => L-Phenylalanine. L-Arogenate <=> L-Phenylalanine + H2O + CO2 (R00691, EC 4.2.1.51). Catalysed by prephenate dehydratase: trd_0095.
D-Ribose 5-phosphate => 5-Phospho-alpha-D-ribose 1-diphosphate. ATP + D-Ribose 5-phosphate <=> AMP + 5-Phospho-alpha-D-ribose 1-diphosphate (R01049, EC 2.7.6.1). Catalysed by ribose-phosphate pyrophosphokinase: trd_0032, trd_1375.
3-Methyl-2-oxobutanoic acid => alpha-Isopropylmalate. alpha-Isopropylmalate + CoA <=> Acetyl-CoA + 3-Methyl-2-oxobutanoic acid + H2O (R01213, EC 2.3.3.13). Catalysed by 2-isopropylmalate synthase: trd_0365, leuA (trd_1690).
alpha-Isopropylmalate => (2R,3S)-3-Isopropylmalate. (2R,3S)-3-Isopropylmalate <=> alpha-Isopropylmalate (R10170, EC 4.2.1.33). Catalysed by 3-isopropylmalate/(R)-2-methylmalate dehydratase large subunit: leuC; 3-isopropylmalate/(R)-2-methylmalate dehydratase small subunit: leuD.
(2R,3S)-3-Isopropylmalate => 4-Methyl-2-oxopentanoate. (2R,3S)-3-Isopropylmalate + NAD+ <=> 4-Methyl-2-oxopentanoate + CO2 + NADH + H+ (R10052, EC 1.1.1.85). Catalysed by 3-isopropylmalate dehydrogenase: leuB.
L-Aspartate <=> Oxaloacetate. L-Aspartate + 2-Oxoglutarate <=> Oxaloacetate + L-Glutamate (R00355, EC 2.6.1.1). Catalysed by aspartate aminotransferase: trd_1303, trd_A0812.
L-Glutamate => L-Glutamine. ATP + L-Glutamate + Ammonia <=> ADP + Orthophosphate + L-Glutamine (R00253, EC 6.3.1.2). Catalysed by glutamine synthetase: glnA (trd_1557), glnA (trd_1558), trd_A0430, trd_A0665.
L-Threonine <=> Glycine. L-Threonine <=> Glycine + Acetaldehyde (R00751, EC 4.1.2.48). Catalysed by threonine aldolase: trd_1884.
Glycine <=> L-Serine. 5,10-Methylenetetrahydrofolate + Glycine + H2O <=> Tetrahydrofolate + L-Serine (R00945, EC 2.1.2.1). Catalysed by glycine hydroxymethyltransferase: glyA (trd_0755).
L-Serine => Pyruvate. L-Serine <=> Pyruvate + Ammonia (R00220, EC 4.3.1.19). Catalysed by threonine dehydratase: trd_0006.
(S)-1-Pyrroline-5-carboxylate => L-Proline. L-Proline + NAD+ <=> (S)-1-Pyrroline-5-carboxylate + NADH + H+ (R01248, EC 1.5.1.2). Catalysed by pyrroline-5-carboxylate reductase: proC.
O-Acetyl-L-serine => S-Sulfo-L-cysteine. O-Acetyl-L-serine + Thiosulfate <=> S-Sulfo-L-cysteine + Acetate (R03132, EC 2.5.1.144). Catalysed by S-sulfo-L-cysteine synthase (O-acetyl-L-serine-dependent): trd_1312.
L-Histidinol => L-Histidine. L-Histidinol + 2 NAD+ + H2O <=> L-Histidine + 2 NADH + 2 H+ (R01158, EC 1.1.1.23). Catalysed by histidinol dehydrogenase: hisD.
L-Leucine <=> 4-Methyl-2-oxopentanoate. L-Leucine + 2-Oxoglutarate <=> 4-Methyl-2-oxopentanoate + L-Glutamate (R01090, EC 2.6.1.42). Catalysed by branched-chain amino acid aminotransferase: ilvE.

The pathway described above: Biosynthesis of amino acids - Thermomicrobium roseum
KEGG pathway tro01230
Class: Pathway map

## Modules complete in this genome
Valine/isoleucine biosynthesis, pyruvate => valine / 2-oxobutanoate => isoleucine (M00019)
Tryptophan biosynthesis, chorismate => tryptophan (M00023)
Histidine biosynthesis, PRPP => histidine (M00026)
Lysine biosynthesis, mediated by LysW, 2-aminoadipate => lysine (M00031)
Citrate cycle, first carbon oxidation, oxaloacetate => 2-oxoglutarate (M00010)
Glycolysis, core module involving three-carbon compounds (M00002)
PRPP biosynthesis, ribose-5P => PRPP (M00005)
Pentose phosphate pathway, non-oxidative phase, fructose-6P => ribose-5P (M00007)
Threonine biosynthesis, aspartate => homoserine => threonine (M00018)
Isoleucine biosynthesis, threonine => 2-oxobutanoate => isoleucine (M00570)
Leucine biosynthesis, 2-oxoisovalerate => 2-oxoisocaproate (M00432)
Arginine biosynthesis, ornithine => arginine (M00844)
